Inositol phosphate metabolism in Alteromonas macleodii
Subsystem of GEM-MIT1002_Prokka_SEED_model (C-CoMP-STC/GEM-mit1002), a genome-scale metabolic model of Alteromonas macleodii. It holds 3 reactions and 3 genes.
The model file names no subsystems; reactions are grouped by the subsystem or pathway that their identifiers have in BiGG, VMH, KEGG or MetaCyc, so a group may be only a fragment of its pathway.

reaction | equation | compartment | EC | gene rule | PMID
rxn00881_c0: 1D myo Inositol 1 phosphate phosphohydrolase | H2O + Inositol 1-phosphate → Phosphate + L-Inositol | cytosol_0 | 3.1.3.25 | MIT1002_02807 | -
rxn00882_c0: 1D myo Inositol 4 phosphate phosphohydrolase | H2O + Inositol 4-phosphate → Phosphate + L-Inositol | cytosol_0 | 3.1.3.25 | MIT1002_02807 | -
rxn02007_c0: 2,4,6/3,5-Pentahydroxycyclohexanone hydro-lyase | 2-Inosose → H2O + DKDI | cytosol_0 | 4.2.1.44 | MIT1002_00365 or MIT1002_00362 | -

Genes: MIT1002_02807, MIT1002_00365, MIT1002_00362